A KEGG organism pathway
Organism: Nocardioides sp. L-11A (Prokaryotes > Bacteria > Actinomycetota > Nocardioides) (part 8 of 8)
Projected from a reference pathway through KEGG orthologs, so not all of it need apply to this organism.

Further reactions:
N-Methylhydantoin <=> N-Carbamoylsarcosine. ATP + N-Methylhydantoin + 2 H2O <=> ADP + Orthophosphate + N-Carbamoylsarcosine (R03187, EC 3.5.2.14). Catalysed by N-methylhydantoinase A: QJ852_07265; N-methylhydantoinase B: QJ852_07270.
L-Glutamate 5-semialdehyde <=> L-Glutamate. L-Glutamate 5-semialdehyde + NAD+ + H2O <=> L-Glutamate + NADH + H+ (R00245, EC 1.2.1.88). Catalysed by 1-pyrroline-5-carboxylate dehydrogenase: pruA.
3'-Phosphoadenylyl sulfate <=> Adenylyl sulfate. 3'-Phosphoadenylyl sulfate + H2O <=> Adenylyl sulfate + Orthophosphate (R00508, EC 3.1.3.7). Catalysed by 3'(2'), 5'-bisphosphate nucleotidase: QJ852_21370.
UDP-L-arabinose <=> UDP-L-arabinofuranose (R09009, EC 5.4.99.9). Catalysed by UDP-galactopyranose mutase: glf.
sn-Glycerol 3-phosphate <=> Glycerol. sn-Glycerol 3-phosphate + H2O <=> Glycerol + Orthophosphate (R00841, EC 3.1.3.21). Catalysed by glycerol-1-phosphatase: QJ852_14835.
sn-Glycerol 3-phosphate <=> Glycerone phosphate. sn-Glycerol 3-phosphate + NAD+ <=> Glycerone phosphate + NADH + H+ (R00842, EC 1.1.1.94). Catalysed by glycerol-3-phosphate dehydrogenase (NAD(P)+): QJ852_09455.
sn-Glycerol 3-phosphate <=> Glycerone phosphate. sn-Glycerol 3-phosphate + NADP+ <=> Glycerone phosphate + NADPH + H+ (R00844, EC 1.1.1.94). Catalysed by glycerol-3-phosphate dehydrogenase (NAD(P)+): QJ852_09455.
sn-Glycerol 3-phosphate <=> Glycerol. ATP + Glycerol <=> ADP + sn-Glycerol 3-phosphate (R00847, EC 2.7.1.30). Catalysed by glycerol kinase: glpK (QJ852_13585).
sn-Glycerol 3-phosphate <=> Glycerone phosphate. sn-Glycerol 3-phosphate + FAD <=> Glycerone phosphate + FADH2 (R00848, EC 1.1.5.3). Catalysed by glycerol-3-phosphate dehydrogenase: QJ852_13590, QJ852_25535.
Acylglycerone phosphate <=> O-Alkylglycerone phosphate. Acylglycerone phosphate + Long-chain alcohol <=> O-Alkylglycerone phosphate + Long-chain acid anion (R04311, EC 2.5.1.26). Catalysed by alkyldihydroxyacetonephosphate synthase: QJ852_14110, QJ852_25525.
1,2-Diacyl-sn-glycerol <=> Phosphatidate. ATP + 1,2-Diacyl-sn-glycerol <=> ADP + Phosphatidate (R02240, EC 2.7.1.107). Catalysed by diacylglycerol kinase (ATP): QJ852_14030.
4-Deoxy-L-threo-hex-4-enopyranuronate <=> 5-Dehydro-4-deoxy-D-glucuronate (R13196, EC 4.2.99.25). Catalysed by unsaturated pyranuronate lyase: QJ852_10675.
CDP-diacylglycerol <=> Phosphatidylglycerophosphate. CDP-diacylglycerol + sn-Glycerol 3-phosphate <=> CMP + Phosphatidylglycerophosphate (R01801, EC 2.7.8.5). Catalysed by CDP-diacylglycerol---glycerol-3-phosphate 3-phosphatidyltransferase: pgsA (QJ852_12510).
CDP-diacylglycerol + Phosphatidylglycerol <=> Cardiolipin. Phosphatidylglycerol + CDP-diacylglycerol <=> Cardiolipin + CMP (R02030, EC 2.7.8.41). Catalysed by cardiolipin synthase (CMP-forming): QJ852_14300.
D-Glucose 6-phosphate <=> D-Glucose. ATP + D-Glucose <=> ADP + D-Glucose 6-phosphate (R00299, EC 2.7.1.2). Catalysed by glucokinase: QJ852_16245, QJ852_16250.
D-Glucose 6-phosphate <=> D-Fructose 6-phosphate (R00771, EC 5.3.1.9). Catalysed by glucose-6-phosphate isomerase: pgi.
D-Glucose 6-phosphate <=> 1D-myo-Inositol 3-phosphate (R07324, EC 5.5.1.4). Catalysed by myo-inositol-1-phosphate synthase: QJ852_27020.
D-Ornithine <=> D-Arginine. D-Arginine + H2O <=> D-Ornithine + Urea (R02458, EC 3.5.3.10). Catalysed by guanidinobutyrase / D-arginase: speB (QJ852_15665).
Glutathione <=> Cys-Gly. Glutathione + H2O <=> Cys-Gly + L-Glutamate (R00494, EC 3.4.19.13). Catalysed by gamma-glutamyltranspeptidase / glutathione hydrolase: ggt (QJ852_05660), QJ852_16805, QJ852_22985.
Cys-Gly <=> Glycine + L-Cysteine. Cys-Gly + H2O <=> L-Cysteine + Glycine (R00899, EC 3.4.11.1, 3.4.11.2). Catalysed by leucyl aminopeptidase: QJ852_12445, QJ852_18675; aminopeptidase N: pepN (QJ852_14230), pepN (QJ852_19295).
Glutathione <=> (5-L-Glutamyl)-L-amino acid. Glutathione + L-Amino acid <=> Cys-Gly + (5-L-Glutamyl)-L-amino acid (R01262, EC 2.3.2.2). Catalysed by gamma-glutamyltranspeptidase / glutathione hydrolase: ggt, QJ852_16805, QJ852_22985.
R-S-Glutathione <=> R-S-Cysteinylglycine. R-S-Glutathione + H2O <=> R-S-Cysteinylglycine + L-Glutamate (R03916, EC 2.3.2.2). Catalysed by gamma-glutamyltranspeptidase / glutathione hydrolase: ggt, QJ852_16805, QJ852_22985.
R-S-Cysteinylglycine <=> S-Substituted L-cysteine. R-S-Cysteinylglycine + H2O <=> S-Substituted L-cysteine + Glycine (R04951, EC 3.4.11.1, 3.4.11.2). Catalysed by leucyl aminopeptidase: QJ852_12445, QJ852_18675; aminopeptidase N: pepN.
Glutathione disulfide <=> Glutathione. Hydrogen peroxide + 2 Glutathione <=> Glutathione disulfide + 2 H2O (R00274, EC 1.11.1.9). Catalysed by glutathione peroxidase: QJ852_00705.
L-Fuculose 1-phosphate <=> Glycerone phosphate. L-Fuculose 1-phosphate <=> Glycerone phosphate + (S)-Lactaldehyde (R02262, EC 4.1.2.17). Catalysed by L-fuculose-phosphate aldolase: QJ852_01155.
Peptide <=> L-Proline. Peptide + H2O <=> L-Proline + Peptide (R00135, EC 3.4.11.5). Catalysed by proline iminopeptidase: QJ852_22160.
L-Asparagine <=> L-Aspartate. L-Asparagine + H2O <=> L-Aspartate + Ammonia (R00485, EC 3.5.1.1). Catalysed by L-asparaginase: QJ852_21020.
Formamide <=> Ammonia. Formamide + H2O <=> Formate + Ammonia (R00524, EC 3.5.1.49). Catalysed by formamidase: QJ852_27035.
Nitrile <=> Ammonia. Nitrile + 2 H2O <=> Carboxylate + Ammonia (R00540, EC 3.5.5.1). Catalysed by nitrilase: QJ852_02275, QJ852_22950, QJ852_23500.
ITP <=> IMP. ITP + H2O <=> IMP + Diphosphate (R00720, EC 3.6.1.66). Catalysed by XTP/dITP diphosphohydrolase: rdgB.
ITP <=> IDP. ATP + IDP <=> ADP + ITP (R00722, EC 2.7.4.6). Catalysed by nucleoside-diphosphate kinase: ndk.
Ethanol <=> Acetaldehyde. Ethanol + NAD+ <=> Acetaldehyde + NADH + H+ (R00754, EC 1.1.1.1). Catalysed by S-(hydroxymethyl)glutathione dehydrogenase / alcohol dehydrogenase: QJ852_04945, QJ852_23545; alcohol dehydrogenase, propanol-preferring: QJ852_04965, QJ852_04995.
Dolichyl phosphate D-mannose <=> GDP-mannose + Dolichyl phosphate. GDP-mannose + Dolichyl phosphate <=> GDP + Dolichyl phosphate D-mannose (R01009, EC 2.4.1.83). Catalysed by dolichol-phosphate mannosyltransferase: QJ852_14060.
Butanal <=> Butanoyl-CoA. Butanal + CoA + NAD+ <=> Butanoyl-CoA + NADH + H+ (R01172, EC 1.2.1.10). Catalysed by acetaldehyde dehydrogenase: QJ852_03135.
O-Acetyl-L-homoserine <=> L-Homocysteine. O-Acetyl-L-homoserine + Hydrogen sulfide <=> L-Homocysteine + Acetate (R01287, EC 2.5.1.49). Catalysed by O-acetylhomoserine (thiol)-lyase: QJ852_10190.
2-Oxosuccinamate <=> Oxaloacetate. 2-Oxosuccinamate + H2O <=> Oxaloacetate + Ammonia (R00348, EC 3.5.1.3). Catalysed by omega-amidase: QJ852_27135.
5-Methylcytosine <=> Thymine. 5-Methylcytosine + H2O <=> Thymine + Ammonia (R01411, EC 3.5.4.1). Catalysed by cytosine/creatinine deaminase: QJ852_01835, QJ852_01935; cytosine/creatinine deaminase: QJ852_04065.
2-Dehydro-3-deoxy-D-xylonate <=> D-Arabinonate. D-Arabinonate <=> 2-Dehydro-3-deoxy-D-xylonate + H2O (R03032, EC 4.2.1.5). Catalysed by D-arabinonate dehydratase: QJ852_03250.
Cob(I)alamin <=> Cobamide coenzyme. ATP + Cob(I)alamin <=> Triphosphate + Cobamide coenzyme (R01492, EC 2.5.1.17). Catalysed by cob(I)alamin adenosyltransferase: QJ852_16965; cob(I)alamin adenosyltransferase: cobO.
Deoxycytidine <=> dCMP. dCMP + H2O <=> Deoxycytidine + Orthophosphate (R01664, EC 3.1.3.5). Catalysed by 5'-nucleotidase: QJ852_12520.
Pyridoxal <=> Pyridoxamine. Pyridoxamine + H2O + Oxygen <=> Pyridoxal + Ammonia + Hydrogen peroxide (R01710, EC 1.4.3.5). Catalysed by pyridoxamine 5'-phosphate oxidase: pdxH.
Pyridoxal <=> Pyridoxine. Pyridoxine + Oxygen <=> Pyridoxal + Hydrogen peroxide (R01711, EC 1.4.3.5). Catalysed by pyridoxamine 5'-phosphate oxidase: pdxH.
(R)-S-Lactoylglutathione <=> (R)-Lactate. (R)-S-Lactoylglutathione + H2O <=> Glutathione + (R)-Lactate (R01736, EC 3.1.2.6). Catalysed by hydroxyacylglutathione hydrolase: QJ852_12995.
O-Acetyl-L-homoserine <=> L-Homoserine. Acetyl-CoA + L-Homoserine <=> CoA + O-Acetyl-L-homoserine (R01776, EC 2.3.1.31). Catalysed by homoserine O-acetyltransferase/O-succinyltransferase: QJ852_10195.
O-Acetyl-L-homoserine <=> L-Homocysteine. O-Acetyl-L-homoserine + Thiosulfate + Thioredoxin + H+ <=> L-Homocysteine + Sulfite + Thioredoxin disulfide + Acetate (R02026). Catalysed by cystathionine gamma-synthase: QJ852_06780, QJ852_09465; O-acetylhomoserine (thiol)-lyase: QJ852_10190.
Imidazole-4-acetaldehyde <=> Imidazole-4-acetate. Imidazole-4-acetaldehyde + NAD+ + H2O <=> Imidazole-4-acetate + NADH + H+ (R04065, EC 1.2.1.3). Catalysed by aldehyde dehydrogenase (NAD+): QJ852_02565, QJ852_04170, QJ852_04855, QJ852_07745, QJ852_12365, QJ852_20640, QJ852_22450.
N-Methylhistamine <=> Methylimidazole acetaldehyde. N-Methylhistamine + H2O + Oxygen <=> Methylimidazole acetaldehyde + Ammonia + Hydrogen peroxide (R04674, EC 1.4.3.4). Catalysed by monoamine oxidase: QJ852_01165, QJ852_23505, QJ852_26735.
Nicotinamide-beta-riboside <=> Nicotinamide. Nicotinamide-beta-riboside + Orthophosphate <=> Nicotinamide + alpha-D-Ribose 1-phosphate (R02294, EC 2.4.2.1). Catalysed by purine-nucleoside phosphorylase: QJ852_07865.
Nicotinamide-beta-riboside <=> Nicotinamide D-ribonucleotide. Nicotinamide D-ribonucleotide + H2O <=> Nicotinamide-beta-riboside + Orthophosphate (R02323, EC 3.1.3.5). Catalysed by 5'-nucleotidase: QJ852_12520.
Nicotinamide D-ribonucleotide <=> NAD+. NAD+ + H2O <=> AMP + Nicotinamide D-ribonucleotide (R00103, EC 3.6.1.22). Catalysed by NAD+ diphosphatase: nudC.
Nicotinamide D-ribonucleotide <=> NAD+. ATP + Nicotinamide D-ribonucleotide <=> Diphosphate + NAD+ (R00137, EC 2.7.7.18). Catalysed by nicotinate-nucleotide adenylyltransferase: nadD.
Nicotinamide D-ribonucleotide <=> Nicotinate D-ribonucleotide. Nicotinamide D-ribonucleotide + H2O <=> Nicotinate D-ribonucleotide + Ammonia (R02322, EC 3.5.1.42). Catalysed by nicotinamide-nucleotide amidase: QJ852_12530.
Deoxycytidine <=> Deoxyuridine. Deoxycytidine + H2O <=> Deoxyuridine + Ammonia (R02485, EC 3.5.4.5). Catalysed by cytidine deaminase: QJ852_07205.
Deoxyuridine <=> dUMP. ATP + Deoxyuridine <=> ADP + dUMP (R02099, EC 2.7.1.21). Catalysed by thymidine kinase: QJ852_11865.
Deoxyuridine <=> dUMP. dUMP + H2O <=> Deoxyuridine + Orthophosphate (R02102, EC 3.1.3.5). Catalysed by 5'-nucleotidase: QJ852_12520.
Deoxyuridine <=> Uracil. Deoxyuridine + Orthophosphate <=> Uracil + 2-Deoxy-D-ribose 1-phosphate (R02484, EC 2.4.2.4, 2.4.2.1). Catalysed by thymidine phosphorylase: QJ852_07210; purine-nucleoside phosphorylase: QJ852_07865.
beta-D-Fructose 6-phosphate <=> alpha-D-Glucose 6-phosphate. alpha-D-Glucose 6-phosphate <=> beta-D-Fructose 6-phosphate (R02740, EC 5.3.1.9). Catalysed by glucose-6-phosphate isomerase: pgi.
2-Deoxy-D-ribose 5-phosphate <=> D-Glyceraldehyde 3-phosphate. 2-Deoxy-D-ribose 5-phosphate <=> D-Glyceraldehyde 3-phosphate + Acetaldehyde (R01066, EC 4.1.2.4). Catalysed by deoxyribose-phosphate aldolase: deoC (QJ852_07750).
3-Oxoacyl-[acyl-carrier protein] <=> (3R)-3-Hydroxyacyl-[acyl-carrier protein]. (3R)-3-Hydroxyacyl-[acyl-carrier protein] + NADP+ <=> 3-Oxoacyl-[acyl-carrier protein] + NADPH + H+ (R02767, EC 1.1.1.100). Catalysed by 3-oxoacyl-[acyl-carrier protein] reductase: fabG, QJ852_04620, QJ852_07685, QJ852_11690, QJ852_13595, QJ852_13630, QJ852_15360, QJ852_15640, QJ852_18110, QJ852_19940, QJ852_21490, QJ852_21515, QJ852_24770, QJ852_26490.
UDP-N-acetylmuramoyl-L-alanine <=> UDP-N-acetylmuramoyl-L-alanyl-D-glutamate. ATP + UDP-N-acetylmuramoyl-L-alanine + D-Glutamate <=> ADP + Orthophosphate + UDP-N-acetylmuramoyl-L-alanyl-D-glutamate (R02783, EC 6.3.2.9). Catalysed by UDP-N-acetylmuramoylalanine--D-glutamate ligase: murD (QJ852_16035).
UDP-N-acetylmuramoyl-L-alanyl-gamma-D-glutamyl-L-lysine <=> UDPMurNAc(oyl-L-Ala-D-gamma-Glu-L-Lys-D-Ala-D-Ala). ATP + UDP-N-acetylmuramoyl-L-alanyl-gamma-D-glutamyl-L-lysine + D-Alanyl-D-alanine <=> ADP + Orthophosphate + UDPMurNAc(oyl-L-Ala-D-gamma-Glu-L-Lys-D-Ala-D-Ala) (R04573, EC 6.3.2.10). Catalysed by UDP-N-acetylmuramoyl-tripeptide--D-alanyl-D-alanine ligase: murF.
UDPMurNAc(oyl-L-Ala-D-gamma-Glu-L-Lys-D-Ala-D-Ala) <=> MurAc(oyl-L-Ala-D-gamma-Glu-L-Lys-D-Ala-D-Ala)-diphospho-undecaprenol. UDPMurNAc(oyl-L-Ala-D-gamma-Glu-L-Lys-D-Ala-D-Ala) + di-trans,poly-cis-Undecaprenyl phosphate <=> UMP + MurAc(oyl-L-Ala-D-gamma-Glu-L-Lys-D-Ala-D-Ala)-diphospho-undecaprenol (R05629, EC 2.7.8.13). Catalysed by phospho-N-acetylmuramoyl-pentapeptide-transferase: mraY.
MurAc(oyl-L-Ala-D-gamma-Glu-L-Lys-D-Ala-D-Ala)-diphospho-undecaprenol <=> Undecaprenyl-diphospho-N-acetylmuramoyl-(N-acetylglucosamine)-L-alanyl-gamma-D-glutamyl-L-lysyl-D-alanyl-D-alanine. MurAc(oyl-L-Ala-D-gamma-Glu-L-Lys-D-Ala-D-Ala)-diphospho-undecaprenol + UDP-N-acetyl-alpha-D-glucosamine <=> Undecaprenyl-diphospho-N-acetylmuramoyl-(N-acetylglucosamine)-L-alanyl-gamma-D-glutamyl-L-lysyl-D-alanyl-D-alanine + UDP (R05662, EC 2.4.1.227). Catalysed by UDP-N-acetylglucosamine--N-acetylmuramyl-(pentapeptide) pyrophosphoryl-undecaprenol N-acetylglucosamine transferase: murG.
XTP <=> Xanthosine 5'-phosphate. XTP + H2O <=> Xanthosine 5'-phosphate + Diphosphate (R02720, EC 3.6.1.66). Catalysed by XTP/dITP diphosphohydrolase: rdgB.
5-Hydroxyindoleacetaldehyde <=> Serotonin. Serotonin + H2O + Oxygen <=> 5-Hydroxyindoleacetaldehyde + Ammonia + Hydrogen peroxide (R02908, EC 1.4.3.4). Catalysed by monoamine oxidase: QJ852_01165, QJ852_23505, QJ852_26735.
Pantetheine <=> Pantetheine 4'-phosphate. ATP + Pantetheine <=> ADP + Pantetheine 4'-phosphate (R02971, EC 2.7.1.33). Catalysed by type I pantothenate kinase: coaA; type III pantothenate kinase: QJ852_24030.
UDP-N-acetylmuramoyl-L-alanine <=> UDP-N-acetylmuramate. ATP + UDP-N-acetylmuramate + L-Alanine <=> ADP + Orthophosphate + UDP-N-acetylmuramoyl-L-alanine (R03193, EC 6.3.2.8). Catalysed by UDP-N-acetylmuramate--alanine ligase: murC (QJ852_16020).
O-Acetyl-L-homoserine <=> L-Cystathionine. O-Acetyl-L-homoserine + L-Cysteine <=> L-Cystathionine + Acetate (R03217, EC 2.5.1.48). Catalysed by cystathionine gamma-synthase: QJ852_06780, QJ852_09465.
4-Trimethylammoniobutanal <=> 4-Trimethylammoniobutanoate. 4-Trimethylammoniobutanal + NAD+ + H2O <=> 4-Trimethylammoniobutanoate + NADH + H+ (R03283, EC 1.2.1.3). Catalysed by aldehyde dehydrogenase (NAD+): QJ852_02565, QJ852_04170, QJ852_04855, QJ852_07745, QJ852_12365, QJ852_20640, QJ852_22450.
3-Hydroxyphenylacetate <=> 3,4-Dihydroxyphenylacetate. 3-Hydroxyphenylacetate + Oxygen + NADH + H+ <=> 3,4-Dihydroxyphenylacetate + NAD+ + H2O (R03299, EC 1.14.14.9). Catalysed by 4-hydroxyphenylacetate 3-monooxygenase: QJ852_02930.
2-Carboxy-2,5-dihydro-5-oxofuran-2-acetate <=> 3-Carboxy-cis,cis-muconate (R03307, EC 5.5.1.2). Catalysed by 3-carboxy-cis,cis-muconate cycloisomerase: QJ852_17640.
3-Carboxy-cis,cis-muconate <=> 3,4-Dihydroxybenzoate. 3,4-Dihydroxybenzoate + Oxygen <=> 3-Carboxy-cis,cis-muconate (R01631, EC 1.13.11.3). Catalysed by protocatechuate 3,4-dioxygenase, alpha subunit: pcaG (QJ852_17645); protocatechuate 3,4-dioxygenase, beta subunit: pcaH (QJ852_17650).
3-(2,3-Dihydroxyphenyl)propanoate <=> 2-Hydroxy-6-oxonona-2,4-diene-1,9-dioate. 3-(2,3-Dihydroxyphenyl)propanoate + Oxygen <=> 2-Hydroxy-6-oxonona-2,4-diene-1,9-dioate (R04376, EC 1.13.11.16). Catalysed by 2,3-dihydroxyphenylpropionate 1,2-dioxygenase: QJ852_18055.
2-Carboxy-2,5-dihydro-5-oxofuran-2-acetate <=> 2-Oxo-2,3-dihydrofuran-5-acetate. 2-Carboxy-2,5-dihydro-5-oxofuran-2-acetate <=> 2-Oxo-2,3-dihydrofuran-5-acetate + CO2 (R03470, EC 4.1.1.44). Catalysed by 4-carboxymuconolactone decarboxylase: QJ852_00195, pcaC (QJ852_17630), QJ852_22430, QJ852_24670, QJ852_25915, QJ852_27070; 3-oxoadipate enol-lactonase / 4-carboxymuconolactone decarboxylase: QJ852_17635, QJ852_21300.
Carbamate <=> Carbamoyl phosphate. ATP + Carbamate <=> ADP + Carbamoyl phosphate (R01395, EC 2.7.2.2, 6.3.5.5). Catalysed by carbamate kinase: arcC, QJ852_18295; carbamoyl-phosphate synthase large subunit: carB; carbamoyl-phosphate synthase small subunit: carA.
D-Allose 6-phosphate <=> D-Allulose 6-phosphate (R09030, EC 5.3.1.6). Catalysed by ribose 5-phosphate isomerase B: QJ852_08005.
L-Selenocysteine <=> L-Alanine + Hydrogen selenide. L-Selenocysteine + Reduced acceptor <=> Hydrogen selenide + L-Alanine + Acceptor (R03599, EC 4.4.1.16). Catalysed by cysteine desulfurase / selenocysteine lyase: QJ852_13500.
Aminoacetone <=> Methylglyoxal. Aminoacetone + H2O + Oxygen <=> Methylglyoxal + Ammonia + Hydrogen peroxide (R02529, EC 1.4.3.21, 1.4.3.4). Catalysed by monoamine oxidase: QJ852_01165, QJ852_23505, QJ852_26735; primary-amine oxidase: QJ852_05845.
Phylloquinone <=> Phylloquinol. Phylloquinone + NADH + H+ <=> Phylloquinol + NAD+ (R03816, EC 1.6.5.2). Catalysed by NAD(P)H dehydrogenase (quinone): wrbA; NAD(P)H dehydrogenase (quinone): QJ852_11525.
Glutaminyl-tRNA <=> L-Glutamyl-tRNA(Gln). Glutaminyl-tRNA + L-Glutamate + Orthophosphate + ADP <=> L-Glutamyl-tRNA(Gln) + L-Glutamine + ATP + H2O (R03905, EC 6.3.5.7). Catalysed by aspartyl-tRNA(Asn)/glutamyl-tRNA(Gln) amidotransferase subunit A: QJ852_00660, QJ852_06930, gatA (QJ852_08920), QJ852_17980, QJ852_21940, QJ852_23550; aspartyl-tRNA(Asn)/glutamyl-tRNA(Gln) amidotransferase subunit B: gatB (QJ852_08925); aspartyl-tRNA(Asn)/glutamyl-tRNA(Gln) amidotransferase subunit C: gatC (QJ852_08915).
3-Hydroxyisovaleryl-CoA <=> 3-Methylcrotonyl-CoA. 3-Hydroxyisovaleryl-CoA <=> 3-Methylcrotonyl-CoA + H2O (R04137, EC 4.2.1.17). Catalysed by enoyl-CoA hydratase: QJ852_10380, QJ852_18405, QJ852_21510; 3-hydroxyacyl-CoA dehydrogenase / enoyl-CoA hydratase / 3-hydroxybutyryl-CoA epimerase: QJ852_00805.
(2S,3S)-3-Hydroxy-2-methylbutanoyl-CoA <=> 2-Methylacetoacetyl-CoA. (2S,3S)-3-Hydroxy-2-methylbutanoyl-CoA + NAD+ <=> 2-Methylacetoacetyl-CoA + NADH + H+ (R04203, EC 1.1.1.35). Catalysed by 3-hydroxyacyl-CoA dehydrogenase / enoyl-CoA hydratase / 3-hydroxybutyryl-CoA epimerase: QJ852_00805.
(2S,3S)-3-Hydroxy-2-methylbutanoyl-CoA <=> 2-Methylbut-2-enoyl-CoA. (2S,3S)-3-Hydroxy-2-methylbutanoyl-CoA <=> 2-Methylbut-2-enoyl-CoA + H2O (R04204, EC 4.2.1.17). Catalysed by enoyl-CoA hydratase: QJ852_10380, QJ852_18405, QJ852_21510; 3-hydroxyacyl-CoA dehydrogenase / enoyl-CoA hydratase / 3-hydroxybutyryl-CoA epimerase: QJ852_00805.
2-Methylbut-2-enoyl-CoA <=> (S)-2-Methylbutanoyl-CoA. (S)-2-Methylbutanoyl-CoA + Acceptor <=> 2-Methylbut-2-enoyl-CoA + Reduced acceptor (R03172, EC 1.3.8.5, 1.3.8.7). Catalysed by acyl-CoA dehydrogenase: QJ852_00605, QJ852_00655, QJ852_00900, QJ852_04975, QJ852_05020, QJ852_11945, QJ852_13760, QJ852_20125, QJ852_23440, QJ852_23520, QJ852_24245, QJ852_24800; short-chain 2-methylacyl-CoA dehydrogenase: QJ852_08145.
4-Hydroxyphenylethanol <=> 4-Hydroxyphenylacetaldehyde. 4-Hydroxyphenylethanol + NAD+ <=> 4-Hydroxyphenylacetaldehyde + NADH + H+ (R04304, EC 1.1.1.90). Catalysed by aryl-alcohol dehydrogenase: QJ852_16485.
Cortolone <=> Tetrahydrocortisone. Cortolone + NAD+ <=> Tetrahydrocortisone + NADH + H+ (R04831, EC 1.1.1.53). Catalysed by 3alpha(or 20beta)-hydroxysteroid dehydrogenase: QJ852_15115, QJ852_19395.
Cortol <=> Urocortisol. Cortol + NAD+ <=> Urocortisol + NADH + H+ (R04834, EC 1.1.1.53). Catalysed by 3alpha(or 20beta)-hydroxysteroid dehydrogenase: QJ852_15115, QJ852_19395.
Pregnanediol <=> Pregnanolone. Pregnanediol + NAD+ <=> Pregnanolone + NADH + H+ (R04847, EC 1.1.1.53). Catalysed by 3alpha(or 20beta)-hydroxysteroid dehydrogenase: QJ852_15115, QJ852_19395.
Phenylpropanoate <=> cis-3-(Carboxy-ethyl)-3,5-cyclo-hexadiene-1,2-diol. Phenylpropanoate + Oxygen + NADH + H+ <=> cis-3-(Carboxy-ethyl)-3,5-cyclo-hexadiene-1,2-diol + NAD+ (R06782, EC 1.14.12.19). Catalysed by 3-phenylpropionate/trans-cinnamate dioxygenase ferredoxin reductase component: QJ852_01110, QJ852_26075.
5-Hydroxyindoleacetaldehyde <=> 5-Hydroxyindoleacetate. 5-Hydroxyindoleacetaldehyde + NAD+ + H2O <=> 5-Hydroxyindoleacetate + H+ + NADH (R04903, EC 1.2.1.3). Catalysed by aldehyde dehydrogenase (NAD+): QJ852_02565, QJ852_04170, QJ852_04855, QJ852_07745, QJ852_12365, QJ852_20640, QJ852_22450.
5-Hydroxykynurenamine <=> 4,6-Dihydroxyquinoline. 5-Hydroxykynurenamine + H2O + Oxygen <=> 4,6-Dihydroxyquinoline + Ammonia + Hydrogen peroxide + H2O (R04908, EC 1.4.3.4). Catalysed by monoamine oxidase: QJ852_01165, QJ852_23505, QJ852_26735.
L-Selenocysteine <=> L-Selenocystathionine. O-Phosphorylhomoserine + L-Selenocysteine <=> L-Selenocystathionine + Orthophosphate (R04944, EC 2.5.1.48). Catalysed by cystathionine gamma-synthase: QJ852_06780, QJ852_09465.
L-Selenocystathionine <=> Selenohomocysteine. L-Selenocystathionine + H2O <=> Selenohomocysteine + Ammonia + Pyruvate (R04941, EC 4.4.1.13). Catalysed by cysteine-S-conjugate beta-lyase: QJ852_22075.
Selenohomocysteine <=> L-Selenomethionine. Selenohomocysteine + 5-Methyltetrahydropteroyltri-L-glutamate <=> L-Selenomethionine + Tetrahydropteroyltri-L-glutamate (R09365, EC 2.1.1.13). Catalysed by 5-methyltetrahydrofolate--homocysteine methyltransferase: metH.
L-Selenomethionine <=> Methaneselenol. L-Selenomethionine + H2O <=> Methaneselenol + Ammonia + 2-Oxobutanoate (R04770, EC 4.4.1.11). Catalysed by methionine-gamma-lyase: QJ852_10365.
L-Selenomethionine <=> Selenomethionyl-tRNA(Met). ATP + L-Selenomethionine + tRNA(Met) <=> AMP + Diphosphate + Selenomethionyl-tRNA(Met) (R04773, EC 6.1.1.10). Catalysed by methionyl-tRNA synthetase: metG (QJ852_19275).
L-Selenocysteine <=> L-Selenocystathionine. O-Succinyl-L-homoserine + L-Selenocysteine <=> L-Selenocystathionine + Succinate (R04946, EC 2.5.1.48). Catalysed by cystathionine gamma-synthase: QJ852_06780, QJ852_09465.
trans-3-Chloroacrylic acid <=> trans-3-Chloroallyl aldehyde. trans-3-Chloroallyl aldehyde + H2O <=> trans-3-Chloroacrylic acid + 2 H+ (R05237, EC 1.2.1.3). Catalysed by aldehyde dehydrogenase (NAD+): QJ852_02565, QJ852_04170, QJ852_04855, QJ852_07745, QJ852_12365, QJ852_20640, QJ852_22450.
trans-3-Chloroallyl aldehyde <=> trans-3-Chloro-2-propene-1-ol. trans-3-Chloro-2-propene-1-ol + NAD+ <=> trans-3-Chloroallyl aldehyde + NADH + H+ (R05233, EC 1.1.1.1). Catalysed by S-(hydroxymethyl)glutathione dehydrogenase / alcohol dehydrogenase: QJ852_04945, QJ852_23545; alcohol dehydrogenase, propanol-preferring: QJ852_04965, QJ852_04995.
cis-3-Chloroacrylic acid <=> cis-3-Chloroallyl aldehyde. cis-3-Chloroallyl aldehyde + H2O <=> cis-3-Chloroacrylic acid + 2 H+ (R05238, EC 1.2.1.3). Catalysed by aldehyde dehydrogenase (NAD+): QJ852_02565, QJ852_04170, QJ852_04855, QJ852_07745, QJ852_12365, QJ852_20640, QJ852_22450.
cis-3-Chloroallyl aldehyde <=> cis-3-Chloro-2-propene-1-ol. cis-3-Chloro-2-propene-1-ol + NAD+ <=> cis-3-Chloroallyl aldehyde + NADH + H+ (R05234, EC 1.1.1.1). Catalysed by S-(hydroxymethyl)glutathione dehydrogenase / alcohol dehydrogenase: QJ852_04945, QJ852_23545; alcohol dehydrogenase, propanol-preferring: QJ852_04965, QJ852_04995.
Chloroacetic acid <=> Chloroacetaldehyde. Chloroacetaldehyde + NAD+ + H2O <=> Chloroacetic acid + NADH + H+ (R05286, EC 1.2.1.3). Catalysed by aldehyde dehydrogenase (NAD+): QJ852_02565, QJ852_04170, QJ852_04855, QJ852_07745, QJ852_12365, QJ852_20640, QJ852_22450.
Chloroacetic acid <=> Glycolate. Chloroacetic acid + H2O <=> Glycolate + Hydrochloric acid (R05287, EC 3.8.1.2). Catalysed by 2-haloacid dehalogenase: QJ852_03360, QJ852_03715.
Adipate semialdehyde <=> Adipate. Adipate semialdehyde + NADP+ + H2O <=> Adipate + NADPH + H+ (R05099, EC 1.2.1.4). Catalysed by NADP-dependent aldehyde dehydrogenase: QJ852_18020.
2-Chloromaleylacetate <=> 2-Maleylacetate. 2-Chloromaleylacetate + NADH <=> 2-Maleylacetate + NAD+ + Cl- (R05355, EC 1.3.1.32). Catalysed by maleylacetate reductase: QJ852_10200.
Cobalt-precorrin 3 <=> Cobalt-precorrin 4. Cobalt-precorrin 3 + S-Adenosyl-L-methionine <=> Cobalt-precorrin 4 + S-Adenosyl-L-homocysteine (R05809, EC 2.1.1.131). Catalysed by precorrin-2 C20-methyltransferase / precorrin-3B C17-methyltransferase: cobJ.
L-Allothreonine <=> Glycine. L-Allothreonine <=> Glycine + Acetaldehyde (R06171, EC 4.1.2.48). Catalysed by threonine aldolase: QJ852_00360, QJ852_06640.
(R)-Lipoate <=> Lipoyl-AMP. ATP + (R)-Lipoate <=> Diphosphate + Lipoyl-AMP (R07770, EC 6.3.1.20). Catalysed by lipoate---protein ligase: QJ852_02320.
4-Fluorocatechol <=> 3-Fluoro-cis,cis-muconate. 4-Fluorocatechol + Oxygen <=> 3-Fluoro-cis,cis-muconate (R08115, EC 1.13.11.1). Catalysed by catechol 1,2-dioxygenase: catA.
Linamarin <=> Acetone cyanohydrin. Linamarin + H2O <=> Acetone cyanohydrin + beta-D-Glucose (R10040, EC 3.2.1.21). Catalysed by beta-glucosidase: QJ852_25495.
(S)-2-Aminobutanoate <=> 2-Oxobutanoate. (S)-2-Aminobutanoate + 2-Oxoglutarate <=> 2-Oxobutanoate + L-Glutamate (R10991, EC 2.6.1.42). Catalysed by branched-chain amino acid aminotransferase: QJ852_09230, QJ852_12840.
(R)-Lipoate <=> Enzyme N6-(lipoyl)lysine. ATP + (R)-Lipoate + [Lipoyl-carrier protein]-L-lysine <=> Protein N6-(lipoyl)lysine + AMP + Diphosphate (R11143, EC 6.3.1.20). Catalysed by lipoate---protein ligase: QJ852_02320.
(R)-Lipoate <=> Lipoylprotein. ATP + (R)-Lipoate + Glycine cleavage system H <=> Lipoylprotein + AMP + Diphosphate (R12433, EC 6.3.1.20). Catalysed by lipoate---protein ligase: QJ852_02320.
Dihydrolipoate <=> Dihydrolipoyl-AMP. ATP + Dihydrolipoate <=> Dihydrolipoyl-AMP + Diphosphate (R12434). Catalysed by lipoate---protein ligase: QJ852_02320.
Daidzin <=> Daidzein. Daidzin + H2O <=> Daidzein + beta-D-Glucose (R13051, EC 3.2.1.21). Catalysed by beta-glucosidase: QJ852_25495.
Acyl-[acyl-carrier protein] + Malonyl-[acyl-carrier protein] <=> 3-Oxoacyl-[acyl-carrier protein] + CO2 + Acyl-carrier protein (R02768, EC 2.3.1.179). Catalysed by 3-oxoacyl-[acyl-carrier-protein] synthase II: QJ852_11335, QJ852_23380.

Other genes on the map:
QJ852_19800: acyl-CoA desaturase [K00507; EC 1.14.19.1]
QJ852_03280: nuclear transport factor 2 family protein [K01822; EC 5.3.3.1]
QJ852_03880: nuclear transport factor 2 family protein [K01822; EC 5.3.3.1]
atpB (QJ852_17140): F-type H+-transporting ATPase subunit a [K02108]
atpE (QJ852_17135): F-type H+-transporting ATPase subunit c [K02110]
atpA (QJ852_17120): (GenBank) F0F1 ATP synthase subunit alpha [K02111; EC 7.1.2.2, 7.2.2.1]
atpD (QJ852_17110): (GenBank) F0F1 ATP synthase subunit beta [K02112; EC 7.1.2.2, 7.2.2.1]
QJ852_17115: F0F1 ATP synthase subunit gamma [K02115]
ctaD (QJ852_16450): (GenBank) cytochrome c oxidase subunit I [K02274; EC 7.1.1.9]
coxB (QJ852_16455): (GenBank) cytochrome c oxidase subunit II [K02275; EC 7.1.1.9]
QJ852_16375: heme-copper oxidase subunit III [K02276; EC 7.1.1.9]
QJ852_16055: penicillin-binding protein 2 [K03587; EC 3.4.16.4]
QJ852_04265: NAD(P)/FAD-dependent oxidoreductase [K03885; EC 1.6.5.9]
QJ852_16380: cytochrome c [K03889; EC 7.1.1.8]
QJ852_16385: Rieske 2Fe-2S domain-containing protein [K03890; EC 7.1.1.8]
QJ852_16390: ubiquinol-cytochrome c reductase cytochrome b subunit [K03891; EC 7.1.1.8]
mrdA (QJ852_08700): (GenBank) penicillin-binding protein 2 [K05515; EC 3.4.16.4]
dacB (QJ852_24170): (GenBank) D-alanyl-D-alanine carboxypeptidase/D-alanyl-D-alanine-endopeptidase [K07259; EC 3.4.16.4, 3.4.21.-]
QJ852_21600: M15 family metallopeptidase [K07260; EC 3.4.17.14]
QJ852_25030: M15 family metallopeptidase [K07260; EC 3.4.17.14]
QJ852_24960: hypothetical protein [K16937; EC 1.8.5.2]
QJ852_16445: cytochrome c oxidase subunit 4 [K27109; EC 7.1.1.9]

The pathway described above: Metabolic pathways - Nocardioides sp. L-11A
KEGG pathway nocd01100

Modules complete in this genome:
Valine/isoleucine biosynthesis, pyruvate => valine / 2-oxobutanoate => isoleucine (M00019)
Serine biosynthesis, glycerate-3P => serine (M00020)
Tetrahydrofolate biosynthesis, GTP => THF (M00126)
Histidine biosynthesis, PRPP => histidine (M00026)
Ornithine biosynthesis, glutamate => ornithine (M00028)
Methionine degradation (M00035)
De novo purine biosynthesis, PRPP + glutamine => IMP (M00048)
Adenine ribonucleotide biosynthesis, IMP => ADP,ATP (M00049)
Guanine ribonucleotide biosynthesis, IMP => GDP,GTP (M00050)
Pyrimidine ribonucleotide biosynthesis, UMP => UDP/UTP,CDP/CTP (M00052)
beta-Oxidation, acyl-CoA synthesis (M00086)
NADH:quinone oxidoreductase, prokaryotes (M00144)
Citrate cycle, first carbon oxidation, oxaloacetate => 2-oxoglutarate (M00010)
Citrate cycle, second carbon oxidation, 2-oxoglutarate => oxaloacetate (M00011)
Glycolysis, core module involving three-carbon compounds (M00002)
Gluconeogenesis, oxaloacetate => fructose-6P (M00003)
Pentose phosphate pathway (Pentose phosphate cycle) (M00004)
PRPP biosynthesis, ribose-5P => PRPP (M00005)
Pentose phosphate pathway, oxidative phase, glucose-6P => ribulose-5P (M00006)
Glycolysis (Embden-Meyerhof pathway), glucose => pyruvate (M00001)
NAD biosynthesis, aspartate => quinolinate => NAD (M00115)
Pentose phosphate pathway, non-oxidative phase, fructose-6P => ribose-5P (M00007)
Proline biosynthesis, glutamate => proline (M00015)
Lysine biosynthesis, succinyl-DAP pathway, aspartate => lysine (M00016)
Methionine biosynthesis, aspartate => homoserine => methionine (M00017)
Threonine biosynthesis, aspartate => homoserine => threonine (M00018)
Coenzyme A biosynthesis, pantothenate => CoA (M00120)
Cobalamin biosynthesis, cobyrinate a,c-diamide => cobalamin (M00122)
Biotin biosynthesis, pimeloyl-ACP/CoA => biotin (M00123)
Cytochrome bc1 complex respiratory unit (M00151)
Cytochrome c oxidase, prokaryotes (M00155)
Glycine cleavage system (M00621)
Isoleucine biosynthesis, threonine => 2-oxobutanoate => isoleucine (M00570)
F-type ATPase, prokaryotes and chloroplasts (M00157)
Leucine biosynthesis, 2-oxoisovalerate => 2-oxoisocaproate (M00432)
Pyruvate oxidation, pyruvate => acetyl-CoA (M00307)
beta-Oxidation (M00087)
Arginine biosynthesis, ornithine => arginine (M00844)
Siroheme biosynthesis, glutamyl-tRNA => siroheme (M00846)
dTDP-L-Rha biosynthesis, Glc-1P => dTDP-L-Rha (M00793)
Lipoic acid biosynthesis, plants and bacteria, octanoyl-ACP => dihydrolipoyl-E2/H (M00881)
Proline degradation, proline => glutamate (M00970)
Proline metabolism (M00972)
Guanine ribonucleotide degradation, GMP => Urate (M00959)
Heme biosynthesis, bacteria, glutamyl-tRNA => coproporphyrin III => heme (M00926)
UDP-GlcNAc biosynthesis, prokaryotes, Fru-6P => UDP-GlcNAc (M00909)
Adenine ribonucleotide degradation, AMP => Urate (M00958)
Pyridoxal phosphate biosynthesis, R5P + glyceraldehyde-3P + glutamine => pyridoxal-P (M00916)
UDP-MurNAc biosynthesis, Fru-6P => UDP-MurNAc (M00995)
UDP-Galf biosynthesis, UDP-Glc => UDP-Galf (M01004)
GDP-Man biosynthesis, Fru-6P => GDP-Man (M01000)
